One subsystem of AGORA2 Lactobacillus parabuchneri DSM 5707 NBRC 107865, a genome-scale metabolic model of Lactobacillus parabuchneri DSM 5707 NBRC 107865, version 2.01: 6 reactions and 3 genes.
Reactions are grouped by the subsystem they have in other AGORA2 strains.

reaction | equation | compartment | EC | gene rule | PMID
geranylgeranyltranstransferase | 2-trans,6-trans,10-trans-geranylgeranyl diphosphate(3-) + Isopentenyl diphosphate → all-trans-Pentaprenyl diphosphate + Diphosphate | cytoplasm | 2.5.1.81 | FC51_RS08650 | -
trans-pentaprenyltranstransferase | Isopentenyl diphosphate + all-trans-Pentaprenyl diphosphate → all-trans-Hexaprenyl diphosphate + Diphosphate | cytoplasm | 2.5.1.90 | FC51_RS08650 | -
trans-hexaprenyltranstransferase | all-trans-Hexaprenyl diphosphate + Isopentenyl diphosphate → all-trans-Heptaprenyl diphosphate + Diphosphate | cytoplasm | 2.5.1.30 | FC51_RS08650 and unknown gene | -
all-trans-Heptaprenyltransferase | all-trans-Heptaprenyl diphosphate + Isopentenyl diphosphate → all-trans-Octaprenyl diphosphate + Diphosphate | cytoplasm | 2.5.1.90 | - | -
2-C-methyl-D-erythritol 4-phosphate cytidylyltransferase | 2-C-methyl-D-erythritol 4-phosphate + CTP + H+ → 4-(cytidine 5-diphospho)-2-C-methyl-D-erythritol + Diphosphate | cytoplasm | 2.7.7.60 | FC51_RS02560 | -
4-(cytidine 5-diphospho)-2-C-methyl-D-erythritol kinase | 4-(cytidine 5-diphospho)-2-C-methyl-D-erythritol + ATP → 2-phospho-4-(cytidine 5-diphospho)-2-C-methyl-D-erythritol + ADP + H+ | cytoplasm | 2.7.1.148 | FC51_RS08725 | -

Genes: FC51_RS08725, FC51_RS08650, FC51_RS02560

Subsystem: Terpenoid backbone biosynthesis